One subsystem of AGORA 1.03 Dialister invisus DSM 15470, a genome-scale metabolic model of Dialister invisus DSM 15470: 11 reactions and 10 genes.

- L-aspartate(1-) + ATP → 4-Phospho-L-aspartate + ADP in the cytosol. aspartate kinase, irreversible, encoded by 592028.3.peg.63.
- L-Aspartate 4-semialdehyde + NADP+ + phosphate ⇌ 4-Phospho-L-aspartate + H+ + NADPH in the cytosol. aspartate-semialdehyde dehydrogenase (EC 1.2.1.11), encoded by 592028.3.peg.210.
- S-Aminomethyldihydrolipoylprotein + 5,6,7,8-Tetrahydrofolate → Dihydrolipolprotein + 5,10-Methylenetetrahydrofolate + Ammonium in the cytosol. glycine cleavage complex (EC 2.1.2.10), encoded by g.2571.peg.1411.
- L-serine + 5,6,7,8-Tetrahydrofolate ⇌ Glycine + H2O + 5,10-Methylenetetrahydrofolate in the cytosol. Glycine Hydroxymethyltransferase, Reversible (EC 2.1.2.1), encoded by 592028.3.peg.124.
- L-homoserine + NAD+ ⇌ L-Aspartate 4-semialdehyde + H+ + NADH in the cytosol. homoserine dehydrogenase (NADH), encoded by 592028.3.peg.84.
- L-homoserine + NADP+ ⇌ L-Aspartate 4-semialdehyde + H+ + NADPH in the cytosol. homoserine dehydrogenase (NADPH) (EC 1.1.1.3), encoded by 592028.3.peg.84.
- ATP + L-homoserine → ADP + H+ + O-phosphonato-L-homoserine(2-) in the cytosol. homoserine kinase (EC 2.7.1.39), encoded by 592028.3.peg.85.
- H2O + O-phosphonato-L-homoserine(2-) → phosphate + L-threonine in the cytosol. Threonine Synthase (EC 4.2.3.1), encoded by 592028.3.peg.11.
- 3-Phospho-D-glycerate + NAD+ ⇌ 3-phosphonatooxypyruvate(3-) + H+ + NADH in the cytosol. 3-Phospho-D-glycerateNAD+ 2-oxidoreductase, encoded by 592028.3.peg.401 or 592028.3.peg.639.
- 3-phosphonatooxypyruvate(3-) + L-glutamate(1-) → 2-Oxoglutarate + O-Phospho-L-serine in the cytosol. Phosphoserine Transaminase (EC 2.6.1.52), encoded by 592028.3.peg.638.
- H2O + O-Phospho-L-serine → phosphate + L-serine in the cytosol. Phosphoserine Phosphatase (L-Serine) (EC 3.1.3.3), no gene assigned.

Genes: 592028.3.peg.210, 592028.3.peg.63, g.2571.peg.1411, 592028.3.peg.124, 592028.3.peg.84, 592028.3.peg.85, 592028.3.peg.401, 592028.3.peg.639, 592028.3.peg.638, 592028.3.peg.11

Subsystem: Glycine, serine, alanine, and threonine metabolism